One subsystem of AGORA 1.03 Bradyrhizobium japonicum USDA 6, a genome-scale metabolic model of Bradyrhizobium japonicum USDA 6: 10 reactions and 16 genes.

1. D-Fructose 1-Phosphate D-Glyceraldehyde-3-Phosphate-Lyase, EC 4.1.2.13
   D-Fructose 1-phosphate <-> Dihydroxyacetone phosphate + D-Glyceraldehyde  (cytosol)
   Genes: g.23376.CDS.8618 or g.23376.CDS.7361 or g.23376.CDS.8075

2. Rhamnulose-1-phosphate aldolase, EC 4.1.2.19
   L-Rhamnulose 1-phosphate <-> Dihydroxyacetone phosphate + (S)-lactaldehyde  (cytosol)
   Genes: g.23376.CDS.7178

3. Mannose-1-Phosphate Guanylyltransferase (GDP), EC 2.7.7.22
   GDP + H+ + D-Mannose 1-phosphate -> GDP-alpha-D-mannose(2-) + phosphate  (cytosol)
   Genes: g.23376.CDS.3239 or g.23376.CDS.3239

4. GDP-D-Mannose Dehydratase, EC 4.2.1.47
   GDP-alpha-D-mannose(2-) -> GDP-4-dehydro-6-deoxy-alpha-D-mannose(2-) + H2O  (cytosol)
   Genes: g.23376.CDS.7354 or g.23376.CDS.8475

5. GDP-L-Fucose Synthase, EC 1.1.1.271
   GDP-4-dehydro-6-deoxy-alpha-D-mannose(2-) + H+ + NADPH -> GDP-L-fucose(2-) + NADP+  (cytosol)
   Genes: g.23376.CDS.6433 or g.23376.CDS.7384 or g.23376.CDS.8538

6. Phosphomannomutase, EC 5.4.2.8
   D-Mannose 1-phosphate <-> D-Mannose 6-phosphate  (cytosol)
   Genes: g.23376.CDS.996

7. Mannose-6-Phosphate Isomerase, EC 5.3.1.8
   D-Mannose 6-phosphate <-> D-Fructose 6-phosphate  (cytosol)
   Genes: g.23376.CDS.3023 or g.23376.CDS.3239 or g.23376.CDS.3456

8. D-Fructose-6-phosphate D-erythrose-4-phosphate-lyase
   D-Fructose 6-phosphate + phosphate -> Acetyl phosphate + D-Erythrose 4-phosphate + H2O  (cytosol)
   Genes: g.23376.CDS.7178

9. xylose isomerase, EC 5.3.1.5
   D-glucose <-> D-Fructose  (cytosol)
   Genes: g.23376.CDS.1932 or g.23376.CDS.2115

10. Hexokinase (D-Fructose:ATP), EC 2.7.1.1, 2.7.1.4
   ATP + D-Fructose -> ADP + D-Fructose 6-phosphate + H+  (cytosol)
   Genes: g.23376.CDS.6308

Genes: g.23376.CDS.7178, g.23376.CDS.8618, g.23376.CDS.7361, g.23376.CDS.8075, g.23376.CDS.6433, g.23376.CDS.7384, g.23376.CDS.8538, g.23376.CDS.7354, g.23376.CDS.8475, g.23376.CDS.6308, g.23376.CDS.3239, g.23376.CDS.3023, g.23376.CDS.3456, g.23376.CDS.996, g.23376.CDS.1932, g.23376.CDS.2115

Subsystem: Fructose and mannose metabolism